AGORA2 Lactobacillus buchneri NRRL B 30929: Bile acid metabolism
Organism: Lactobacillus buchneri NRRL B 30929
10 reactions and 13 genes.
Reactions are grouped by the subsystem they have in other AGORA2 strains.

1. 7alpha,12alpha-dihydroxy-3-oxochol-4-enoate hydro-lyase
   7alpha,12alpha-Dihydroxy-3-oxochol-4-enoate <=> H2O + 12alpha-Hydroxy-3-oxochola-4,6-dienoate  (cytoplasm)
   Genes: WP_013728117.1

2. Glycochenodeoxycholate hydrolysis by bile salt hydrolase (EC 3.5.1.24)
   glycochenodeoxycholate + H2O => chenodeoxycholate + Glycine + H+  (extracellular)

3. Glycocholate hydrolysis by bile salt hydrolase (EC 3.5.1.24)
   glycocholate + H2O => Cholate + Glycine + H+  (extracellular)

4. Glycodeoxycholate hydrolysis by bile salt hydrolase (EC 3.5.1.24)
   Glycodeoxycholic Acid + H2O => deoxycholic acid + Glycine + H+  (extracellular)
   Genes: LBUC_RS05235 or WP_013727816.1 or LBUC_RS08740 or WP_013727622.1 or LBUC_RS01000 or LBUC_RS04220 or LBUC_RS07200 or WP_013727040.1 or WP_013728772.1

5. Glycolithocholate hydrolysis by bile salt hydrolase (EC 3.5.1.24)
   glycolithocholate + H2O => lithocholate + Glycine  (extracellular)

6. rxn03289
   3alpha,7alpha,12alpha,24-Tetrahydroxy-5beta-cholestanoyl-CoA + NAD+ <=> 3alpha,7alpha,12alpha-trihydroxy-24-oxo-5beta-cholestan-26-oyl-CoA(4-) + H+ + NADH  (cytoplasm)
   Genes: LBUC_RS11775 or LBUC_RS00605 or LBUC_RS00350

7. Taurochenodeoxycholate hydrolysis by bile salt hydrolase (EC 3.5.1.24, EC 3.5.1.74)
   H2O + taurochenodeoxycholate => chenodeoxycholate + H+ + Taurine  (extracellular)

8. Taurocholate hydrolysis by bile salt hydrolase (EC 3.5.1.24)
   H2O + taurocholate => Cholate + H+ + Taurine  (extracellular)

9. Taurodeoxycholate hydrolysis by bile salt hydrolase (EC 3.5.1.24)
   H2O + Taurodeoxycholic acid => deoxycholic acid + Taurine  (extracellular)
   Genes: WP_013728772.1 or LBUC_RS04220 or WP_013727040.1 or LBUC_RS07200 or WP_013727622.1 or LBUC_RS01000 or WP_013727816.1 or LBUC_RS08740 or LBUC_RS05235

10. Taurolithocholate hydrolysis by bile salt hydrolase (EC 3.5.1.24)
   taurolithocholate + H2O => lithocholate + Taurine  (extracellular)